Glycine, serine, alanine, and threonine metabolism in Escherichia coli KTE49
Subsystem of AGORA2 Escherichia coli KTE49, a genome-scale metabolic model of Escherichia coli KTE49, version 2.01. It holds 22 reactions and 45 genes.

reaction | equation | compartment | EC | gene rule | PMID
ASPKi: aspartate kinase, irreversible | L-aspartate + ATP → 4-Phospho-L-aspartate + ADP | cytosol | - | 1182656.3.206.peg or 1182656.3.5096.peg or 1182656.3.701.peg | -
ASAD: aspartate-semialdehyde dehydrogenase | L-Aspartate 4-semialdehyde + NADP+ + phosphate ⇌ 4-Phospho-L-aspartate + H+ + NADPH | cytosol | 1.2.1.11 | 1182656.3.3316_2.peg or 1182656.3.4509_2.peg | -
CHOLD: choline dehydrogenase | Choline + NAD+ → betaine aldehyde + H+ + NADH | cytosol | 1.1.1.-, 1.1.1.1 | (A1S7_RS19585 or WP_001159129.1) or (A1S7_RS13410 or WP_000646085.1 or A1S7_RS26650 or WP_000234742.1 or A1S7_RS00880 or A1S7_RS22060 or WP_000737372.1 or A1S7_RS19520 or A1S7_RS02380 or A1S7_RS14510 or WP_000645210.1 or A1S7_RS17975 or WP_001058819.1) | -
BETALDHx: betaine-aldehyde dehydrogenase | betaine aldehyde + H2O + NAD+ → glycine betaine + 2 H+ + NADH | cytosol | 1.2.1.8 | A1S7_RS19580 | -
BETALDHy: betaine-aldehyde dehydrogenase | betaine aldehyde + H2O + NADP+ → glycine betaine + 2 H+ + NADPH | cytosol | 1.2.1.8 | A1S7_RS19580 | -
HSDx: homoserine dehydrogenase (NADH) | L-homoserine + NAD+ ⇌ L-Aspartate 4-semialdehyde + H+ + NADH | cytosol | 1.1.1.3 | 1182656.3.5096_1.peg or 1182656.3.701_1.peg | -
HSDy: homoserine dehydrogenase (NADPH) | L-homoserine + NADP+ ⇌ L-Aspartate 4-semialdehyde + H+ + NADPH | cytosol | 1.1.1.3 | 1182656.3.5096.peg or 1182656.3.701.peg | -
HSK: homoserine kinase | ATP + L-homoserine → ADP + H+ + O-phosphonato-L-homoserine(2-) | cytosol | 2.7.1.39 | 1182656.3.702_6.peg | -
THRS: Threonine Synthase | H2O + O-phosphonato-L-homoserine(2-) → phosphate + L-threonine | cytosol | 4.2.3.1 | 1182656.3.703.peg | -
THRAi: Threonine aldolase | L-threonine → Acetaldehyde + Glycine | cytosol | - | 1182656.3.1557.peg | -
GCCa: glycine-cleavage complex | Glycine + H+ + Lipoylprotein → S-Aminomethyldihydrolipoylprotein + CO2 | cytosol | 1.4.4.2 | A1S7_RS06170 | -
GCCb: glycine cleavage complex | S-Aminomethyldihydrolipoylprotein + 5,6,7,8-Tetrahydrofolate → Dihydrolipolprotein + 5,10-Methylenetetrahydrofolate + Ammonium | cytosol | 2.1.2.10 | (A1S7_RS06160 and A1S7_RS06165) or (A1S7_RS08050 or WP_001028626.1) | -
GCCc: glycine-cleavage complex | Dihydrolipolprotein + NAD+ → H+ + Lipoylprotein + NADH | cytosol | 1.8.1.4 | A1S7_RS20600 or (A1S7_RS06170 and A1S7_RS06165) or (unknown gene and A1S7_RS06165 and unknown gene) | -
GHMT2r: Glycine Hydroxymethyltransferase, Reversible | L-serine + 5,6,7,8-Tetrahydrofolate ⇌ Glycine + H2O + 5,10-Methylenetetrahydrofolate | cytosol | 2.1.2.1 | 1182656.3.3520.peg | -
GLYAT: glycine C-acetyltransferase | Acetyl-CoA + Glycine ⇌ L-2-amino-3-oxobutanoic acid + CoA | cytosol | 2.3.1.29 | 1182656.3.4041_5.peg or 1182656.3.4711_4.peg | -
THRD: L-threonine dehydrogenase | NAD+ + L-threonine → L-2-amino-3-oxobutanoic acid + H+ + NADH | cytosol | 1.1.1.103 | 1182656.3.4710.peg | -
THRD_L: L-Threonine Deaminase | L-threonine → 2-Oxobutanoate + Ammonium | cytosol | 4.3.1.19 | 1182656.3.4198_2.peg or 1182656.3.4866_3.peg | -
OCSERAL: O-carbamoyl-L-serine ammonia-lyase (decarboxylating; pyruvate-forming) | H2O + H+ + O-Carbamoyl-L-serine ⇌ CO2 + 2 Ammonium + Pyruvate | cytosol | - | WP_000626404.1 | -
PGCDr: 3-Phospho-D-glycerateNAD+ 2-oxidoreductase | 3-Phospho-D-glycerate + NAD+ ⇌ 3-phosphonatooxypyruvate(3-) + H+ + NADH | cytosol | 1.1.1.95 | 1182656.3.1805.peg or 1182656.3.3781.peg | -
PSERT: Phosphoserine Transaminase | 3-phosphonatooxypyruvate(3-) + L-glutamate → 2-Oxoglutarate + O-Phospho-L-serine | cytosol | 2.6.1.52 | 1182656.3.1643_2.peg | -
PSP_L: Phosphoserine Phosphatase (L-Serine) | H2O + O-Phospho-L-serine → phosphate + L-serine | cytosol | 3.1.3.3 | 1182656.3.684_4.peg | -
SERD_D: d_Serine deaminase | D-serine → Ammonium + Pyruvate | cytosol | 4.3.1.18 | WP_000426446.1 or A1S7_RS08595 | -

Genes: 1182656.3.3316_2.peg, 1182656.3.4509_2.peg, 1182656.3.206.peg, 1182656.3.5096.peg, 1182656.3.701.peg, A1S7_RS19580, A1S7_RS19585, WP_001159129.1, A1S7_RS13410, WP_000646085.1, A1S7_RS26650, WP_000234742.1, A1S7_RS00880, A1S7_RS22060, WP_000737372.1, A1S7_RS19520, A1S7_RS02380, A1S7_RS14510, WP_000645210.1, A1S7_RS17975, WP_001058819.1, A1S7_RS06170, A1S7_RS06160, A1S7_RS06165, A1S7_RS08050, WP_001028626.1, A1S7_RS20600, 1182656.3.3520.peg, 1182656.3.4041_5.peg, 1182656.3.4711_4.peg, 1182656.3.5096_1.peg, 1182656.3.701_1.peg, 1182656.3.702_6.peg, WP_000626404.1, 1182656.3.1805.peg, 1182656.3.3781.peg, 1182656.3.1643_2.peg, 1182656.3.684_4.peg, WP_000426446.1, A1S7_RS08595, 1182656.3.1557.peg, 1182656.3.4710.peg, 1182656.3.4198_2.peg, 1182656.3.4866_3.peg, 1182656.3.703.peg